One subsystem of GCA_000742135.1 (dienerlab/2026_strain_course), a genome-scale metabolic model of an organism or community that the file does not name: 15 reactions and 27 genes.

reaction | equation | compartment | EC | gene rule | PMID
quinone reductase | H+ + NADH + Menaquinone 7 → NAD + mql7 | cytosol | 7.1.1.2 | KN046818_1_1139 or KN046818_1_148 or KN046818_1_4232 or KN046818_1_4618 or KN046818_1_500 | -
NADH:ubiquinone oxidoreductase | H+ + NADH + Q → NAD + QH2 | cytosol | 1.6.5.9 | ((KN046818_1_3921 or KN046818_1_3928 or KN046818_1_689) and (KN046818_1_3922 or KN046818_1_690) and (KN046818_1_3923 or KN046818_1_691) and (KN046818_1_3924 or KN046818_1_693) and (KN046818_1_3925 or KN046818_1_694) and KN046818_1_3926 and KN046818_1_3927 and KN046818_1_3929 and KN046818_1_3931 and KN046818_1_3932 and KN046818_1_3933 and KN046818_1_692) or KN046818_1_1139 | -
NADH dehydrogenase (ubiquinone-8 & 3 protons) (periplasm) | 5 H+ [cytosol] + NADH [cytosol] + Ubiquinone-8 [cytosol] ⇌ NAD [cytosol] + 4 H+ [extracellular space] + Ubiquinol-8 [cytosol] | several | 7.1.1.2 | KN046818_1_1139 | -
dihydronicotinamide adenine dinucleotide-coenzyme Q reductase | H+ + NADH + Ubiquinone-8 → NAD + Ubiquinol-8 | cytosol | 7.1.1.2 | KN046818_1_1139 | -
Complex I dehydrogenase | H+ + NADH + Ubiquinone-6 → NAD + Ubiquinol-6 | cytosol | 7.1.1.2 | KN046818_1_1139 | -
ubiquinol oxidase | 4 H+ [cytosol] + O2 [cytosol] + 2 Ubiquinol-8 [cytosol] → 2 H2O [cytosol] + 4 H+ [extracellular space] + 2 Ubiquinone-8 [cytosol] | several | 7.1.1.7 | (KN046818_1_1221 or KN046818_1_1674 or KN046818_1_2352) and KN046818_1_1222 | -
NADH dehydrogenase (menaquinone-7 & 4 protons) | 5 H+ [cytosol] + NADH [cytosol] + Menaquinone 7 [cytosol] → NAD [cytosol] + 4 H+ [extracellular space] + mql7 [cytosol] | several | 7.1.1.2 | KN046818_1_1139 | -
NADH dehydrogenase (methylmenaquinone7 & no proton) | H+ + NADH + methylmenaquinone 7 → NAD + methymenaquinol 7 | cytosol | 7.1.1.2 | KN046818_1_1139 | -
NADH dehydrogenase (methylmenaquinone-7 & 4 protons) | 5 H+ [cytosol] + NADH [cytosol] + methylmenaquinone 7 [cytosol] ⇌ NAD [cytosol] + 4 H+ [extracellular space] + methymenaquinol 7 [cytosol] | several | 7.1.1.2 | KN046818_1_1139 | -
NADH dehydrogenase (menaquinone-8 & 0 protons) | H+ + NADH + Menaquinone 8 → NAD + Menaquinol 8 | cytosol | 7.1.1.2 | KN046818_1_1139 | -
NADH dehydrogenase (menaquinone-8 & 3 protons) (periplasm) | NAD [cytosol] + 3 H+ [extracellular space] + Menaquinol 8 [cytosol] → 4 H+ [cytosol] + NADH [cytosol] + Menaquinone 8 [cytosol] | several | 7.1.1.2 | KN046818_1_1139 | -
NADH dehydrogenase (menaquinone-8 & 2 protons) | 3 H+ [cytosol] + NADH [cytosol] + Menaquinone 8 [cytosol] → NAD [cytosol] + 2 H+ [extracellular space] + Menaquinol 8 [cytosol] | several | 7.1.1.2 | KN046818_1_1139 | -
NADH dehydrogenase (demethylmenaquinone-8 & 3 protons) (periplasm) | NAD [cytosol] + 3 H+ [extracellular space] + 2-Demethylmenaquinol 8 [cytosol] → 4 H+ [cytosol] + NADH [cytosol] + 2-Demethylmenaquinone 8 [cytosol] | several | 7.1.1.2 | KN046818_1_1139 | -
quinone reductase | H+ + NADH + 2-Demethylmenaquinone 8 → NAD + 2-Demethylmenaquinol 8 | cytosol | 7.1.1.2 | KN046818_1_1139 or KN046818_1_148 or KN046818_1_4232 or KN046818_1_4618 or KN046818_1_500 | -
NADH dehydrogenase (demethylmenaquinone-8 & 2.8 protons) | 3.8 H+ [cytosol] + NADH [cytosol] + 2-Demethylmenaquinone 8 [cytosol] → NAD [cytosol] + 2.8 H+ [extracellular space] + 2-Demethylmenaquinol 8 [cytosol] | several | 7.1.1.2 | KN046818_1_1139 | -

Subsystem: NADH to cytochrome bd oxidase electron transfer I